Exchange and demand reactions in Eubacterium sp. CAG:252
Subsystem of 1262887.0 (lanl/friendlyNets), a genome-scale metabolic model of Eubacterium sp. CAG:252. It holds 80 reactions.

Boundary reactions, extracellular space, both ways: H+; Fumarate; Succinate; Pb; Salicin; L-Proline; Na+; Cd2+; Cbl; GLUM; D-Fructose; L-Glutamate; Ca2+; Cu2+; D-Mannitol; chromate; Cys-Gly; (R)-3-Hydroxybutanoate; NH3; L-Arginine; Ornithine; Ni2+; Maltose; K+; Phosphate; Zn2+; Sucrose; Melibiose; Dulcose; Spermidine; L-Aspartate; N-Acetyl-D-glucosamine; Ursin; Putrescine; XAN; Riboflavin; Sorbitol; Vitamin B12r; D-Mannose; Fe2+; Formate; Sulfate; fe3; Co2+; Hg2+; D-Glucose; TRHL; D-Ribose; Mg; H2S2O3; BIOT; Vitamin B12; Uracil; Calomide; Ala-Ala; H2O; O2; CO2; Enterobactin; Fe-enterochlin.
Boundary reactions, cytosol, leaves the system: Biomass; glycogen(n-1); S-Adenosyl-4-methylthio-2-oxobutanoate.
Boundary reactions, extracellular space, enters the system: L-Lysine; NADP; Thiamin; Mn2+; Folate; L-Tryptophan; GSH; meso-2,6-Diaminopimelate; TTP; CoA; Ala-His; 8-Amino-7-oxononanoate; Heme; Cl-; S-Adenosyl-L-methionine; 1,2-Diacyl-sn-glycerol dioctadecanoyl.
Boundary reactions, extracellular space, leaves the system: 7-8-Diaminononanoate.